Terpenoid backbone biosynthesis in secondary endosymbiont of Ctenarytaina eucalypti
Subsystem of KBase model GCF_000287335.1, a genome-scale metabolic model of secondary endosymbiont of Ctenarytaina eucalypti. It holds 12 reactions and 8 genes.
The model file names no subsystems; reactions are grouped by the subsystem or pathway that their identifiers have in BiGG, VMH, KEGG or MetaCyc, so a group may be only a fragment of its pathway.

reaction | equation | compartment | EC | gene rule | PMID
dimethyallyl diphosphate:NADP+ oxidoreductase | NADPH + H+ + 1-Hydroxy-2-methyl-2-butenyl 4-diphosphate → H2O + NADP + DMAPP | cytosol | 1.17.1.2 | A359_RS02260 | -
Dimethylallyl-diphosphate:isopentenyl-diphosphate | Isopentenyldiphosphate + DMAPP → PPi + H+ + Geranyldiphosphate | cytosol | 2.5.1.1 | A359_RS01810 and A359_RS03805 | -
Geranyl-diphosphate:isopentenyl-diphosphate geranyltrans-transferase | Isopentenyldiphosphate + Geranyldiphosphate → PPi + H+ + Farnesyldiphosphate | cytosol | 2.5.1.10 | A359_RS01810 and A359_RS03805 | -
trans,trans-Farnesyl-diphosphate:isopentenyl-diphosphate farnesyltranstransferase | Isopentenyldiphosphate + Farnesyldiphosphate → PPi + H+ + Geranylgeranyl diphosphate | cytosol | 2.5.1.29 | A359_RS01810 | -
Undecaprenyl diphosphate synthase | 8 Isopentenyldiphosphate + Farnesyldiphosphate ⇌ 8 PPi + 8 H+ + Bactoprenyl diphosphate | cytosol | 2.5.1.31 | A359_RS04010 | -
1-Deoxy-D-xylulose-5-phosphate isomeroreductase | NADP + 2-C-methyl-D-erythritol4-phosphate ⇌ NADPH + H+ + 1-deoxy-D-xylulose5-phosphate | cytosol | 1.1.1.267 | A359_RS04115 | -
1-hydroxy-2-methyl-2-(E)-butenyl 4-diphosphate reductase (dmpp) | NADH + H+ + 1-Hydroxy-2-methyl-2-butenyl 4-diphosphate → H2O + NAD + DMAPP | cytosol | 1.17.1.2 | A359_RS02260 | -
isopentenyl-diphosphate:NAD+ oxidoreductase | NADH + H+ + 1-Hydroxy-2-methyl-2-butenyl 4-diphosphate → H2O + NAD + Isopentenyldiphosphate | cytosol | 1.17.1.2 | A359_RS02260 | -
CTP: 2-C-Methyl-D-erythritol 4-phosphate cytidylyltransferase | CTP + 2-C-methyl-D-erythritol4-phosphate ⇌ PPi + 4--cytidine5-diphospho-2-C-methyl-D-erythritol | cytosol | 2.7.7.60 | A359_RS00920 | -
ATP:4-(Cytidine 5'-diphospho)-2-C-methyl-D-erythritol 2-phosphotransferase | ATP + 4--cytidine5-diphospho-2-C-methyl-D-erythritol ⇌ ADP + H+ + 2-phospho-4--cytidine5-diphospho-2-C-methyl-D-erythritol | cytosol | 2.7.1.148 | A359_RS01885 | -
2-Phospho-4-(cytidine 5'-diphospho)-2-C-methyl-D-erythritol CMP-lyase (cyclizing) | 2-phospho-4--cytidine5-diphospho-2-C-methyl-D-erythritol ⇌ CMP + 2-C-methyl-D-erythritol2-4-cyclodiphosphate | cytosol | 4.6.1.12 | A359_RS00915 | -
isopentenyl-diphosphate:NAD(P)+ oxidoreductase | NADPH + H+ + 1-Hydroxy-2-methyl-2-butenyl 4-diphosphate → H2O + NADP + Isopentenyldiphosphate | cytosol | 1.17.1.2 | A359_RS02260 | -

Genes: A359_RS02260, A359_RS01810, A359_RS04115, A359_RS00915, A359_RS01885, A359_RS00920, A359_RS03805, A359_RS04010